RA9 (SystemsBioinformatics/pub-data): glycolysis II (from fructose 6-phosphate)
Organism: Pseudomonas putida KT2440
8 reactions and 10 genes.

reaction | equation | compartment | EC | gene rule | PMID
triosephosphate isomerase;triose-phosphate isomerase;D-glyceraldehyde-3-phosphate aldose-ketose-isomerase;triose phosphate isomerase | D-glyceraldehyde 3-phosphate <=> glycerone phosphate | system | 5.3.1.1 | PP_4715 | -
2,3-bisphosphoglycerate-independent phosphoglycerate mutase;cofactor-independent phosphoglycerate mutase;2,3-bisphosphoglycerate-dependent phosphoglycerate mutase | 2-phospho-D-glycerate <=> 3-phospho-D-glycerate | system | 5.4.2.12 | PP_5056 | -
phosphoglycerate kinase;3-phosphoglycerate kinase | ATP + 3-phospho-D-glycerate <=> ADP + 3-phospho-D-glyceroyl-phosphate | system | 2.7.2.3 | PP_4963 | -
glyceraldehyde-3-phosphate dehydrogenase;glyceraldehyde 3-phosphate dehydrogenase;NAD+-dependent glyceraldehyde-3-phosphate dehydrogenase;NAD-dependent glyceraldehyde-3-phosphate dehydrogenase | D-glyceraldehyde 3-phosphate + NAD+ + phosphate <=> 3-phospho-D-glyceroyl-phosphate + NADH + H+ | system | 1.2.1.12 | PP_1009 or PP_2149 | -
enolase;phosphoglycerate enolase;phosphopyruvate hydratase | 2-phospho-D-glycerate <=> phosphoenolpyruvate + H2O | system | 4.2.1.11 | PP_1612 | -
pyruvate kinase | ADP + phosphoenolpyruvate + H+ => ATP + pyruvate | system | 2.7.1.40 | PP_1362 or PP_4301 | -
pyruvate, water dikinase;phosphoenolpyruvate synthetase | ATP + pyruvate + H2O => AMP + phosphoenolpyruvate + 2 H+ + phosphate | system | 2.7.9.2 | PP_2082 | -
fructose 1,6-bisphosphatase;fructose-1,6-bisphosphatase;fructose-1,6-biphosphate phosphatase | fructose 1,6-bisphosphate + H2O => beta-D-fructofuranose 6-phosphate + phosphate | system | 3.1.3.11 | PP_5040 | -